MCF7model_modified (SysBioChalmers/EnzymeConstrained_humanModels): Glutathione metabolism
Organism: Homo sapiens
17 reactions and 23 genes.

reaction | equation | compartment | EC | gene rule | PMID
HMR_3933 | formylglutathione + H+ + NADH <-> hydroxymethylglutathione + NAD+ | cytosol | 1.1.1.284 | ADH5 | -
HMR_3937 | formylglutathione + H2O -> formate + GSH | cytosol | 3.1.2.12 | ESD | -
HMR_4116 | 2 GSH + H2O2 -> GSSG + 2 H2O | cytosol | 1.11.1.9, 1.11.1.15 | PRDX1 or PRDX6 or PRDX5 or GPX8 or PRDX3 or GPX4 or PRDX2 or GPX2 or GPX3 | -
HMR_3868 | GSSG + H+ + NADH -> 2 GSH + NAD+ | cytosol | 1.8.1.7 | GSR | -
HMR_4175 | GSH + H2O -> cys-gly + glutamate | cytosol | 2.3.2.2, 3.4.11.4 | GGT5 or GGT1 or GGT7 | -
HMR_4328 | cys-gly + H2O -> cysteine + glycine | cytosol | 3.4.11.1, 3.4.11.2 | LAP3 or NPEPPS | -
HMR_4324 | ATP + cysteine + glutamate -> ADP + gamma-glutamyl-cysteine + Pi | cytosol | 6.3.2.2 | GCLC or GCLM | -
HMR_4326 | ATP + gamma-glutamyl-cysteine + glycine -> ADP + GSH + Pi | cytosol | 6.3.2.3 | GSS | -
HMR_8769 | alanine [cytosol] + GSH [cytosol] -> (5-L-glutamyl)-L-amino acid [extracellular] + cys-gly [extracellular] | several | 2.3.2.2 | GGT5 or GGT1 or GGT7 | -
HMR_8770 | (5-L-glutamyl)-L-amino acid [extracellular] -> 5-oxoproline [cytosol] + alanine [cytosol] | several | 2.3.2.4 | GGCT or GGACT | -
HMR_3889 | 5-oxoproline + ATP + 2 H2O -> ADP + glutamate + Pi | cytosol | 3.5.2.9 | OPLAH | -
HMR_4329 | cys-gly + H2O -> cysteine + glycine | extracellular | 3.4.11.1, 3.4.11.2 | LAP3 or NPEPPS | -
HMR_4708 | gamma-glutamyl-cysteine -> 5-oxoproline + cysteine | cytosol | 2.3.2.4 | GGCT or GGACT | -
HMR_4120 | 2 GSH + H2O2 -> GSSG + 2 H2O | extracellular | 1.11.1.9, 1.11.1.15 | PRDX1 or PRDX6 or PRDX5 or GPX8 or PRDX3 or GPX4 or PRDX2 or GPX2 or GPX3 | -
HMR_4176 | GSH + H2O -> cys-gly + glutamate | extracellular | 2.3.2.2, 3.4.11.4 | GGT5 or GGT1 or GGT7 | -
HMR_3869 | GSSG + H+ + NADH -> 2 GSH + NAD+ | mitochondria | 1.8.1.7 | GSR | -
HMR_4121 | 2 GSH + H2O2 -> GSSG + 2 H2O | mitochondria | 1.11.1.9, 1.11.1.15 | PRDX1 or PRDX6 or PRDX5 or GPX8 or PRDX3 or GPX4 or PRDX2 or GPX2 or GPX3 | -